Water-water cycle in an organism or community that the file does not name (part 31 of 35)
Subsystem of Model Exported from COBRA Toolbox (emilpaulitz/PCM), a genome-scale metabolic model of an organism or community that the file does not name. It holds 859 reactions and 61 genes.

reaction | equation | compartment | EC | gene rule | PMID
photosystem II | 2 H2O, water [chloroplast] + 4 H+, proton [chloroplast] + 4 Photon [chloroplast] + 2 Plastoquinone-9 [chloroplast] + 0.00585607 prot_G00178 [chloroplast] + 0.00847227 prot_G00239 [chloroplast] + 0.0043989 prot_G00309 [chloroplast] + 0.00851752 prot_G00338 [chloroplast] + 0.00354605 prot_G00453 [chloroplast] + 0.00411388 prot_G00557 [chloroplast] + 0.0105954 prot_G00719 [chloroplast] + 0.00334461 prot_G00950 [chloroplast] + 0.00747528 prot_G00967 [chloroplast] + 0.0118793 prot_G01653 [chloroplast] + 0.0170967 prot_G01663 [chloroplast] + 0.0033811 prot_G01681 [chloroplast] + 0.0254697 prot_G01688 [chloroplast] + 0.0144323 prot_P56761 [chloroplast] + 0.00342562 prot_P56779 [chloroplast] + 0.00150243 prot_P56781 [chloroplast] + 0.0025454 prot_P56782 [chloroplast] + 0.00239724 prot_P56790 [chloroplast] + 0.00163125 prot_P60129 [chloroplast] + 0.00139477 prot_P61839 [chloroplast] + 0.00161446 prot_P62095 [chloroplast] + 0.00152104 prot_P62100 [chloroplast] + 0.00138054 prot_P62109 [chloroplast] + 0.00172321 prot_P62113 [chloroplast] → O2, oxygen [chloroplast] + 4 H+, proton [thylakoidLumen] + 2 Plastoquinol-9 [chloroplast] | several | 1.10.3.9 | ATZin9_CG10040 and ATZin9_CG10200 and ATZin9_CG10860 and ATZin9_CG10940 and AtCg00070 and AtCg00080 and AtCg00220 and AtCg00270 and AtCg00300 and AtCg00550 and AtCg00560 and AtCg00570 and AtCg00580 and AtCg00690 and AtCg00700 and ATZin9_1G15510 and ATZin9_1G42340 and ATZin9_1G59980 and ATZin9_1G70640 and ATZin9_2G15290 and ATZin9_2G30920 and ATZin9_3G30300 and ATZin9_3G46220 and ATZin9_4G14790 | -
photosystem II | 2 H2O, water [chloroplast] + 4 H+, proton [chloroplast] + 4 Photon [chloroplast] + 2 Plastoquinone-9 [chloroplast] + 0.00585607 prot_G00178 [chloroplast] + 0.00847227 prot_G00239 [chloroplast] + 0.0043989 prot_G00309 [chloroplast] + 0.00851752 prot_G00338 [chloroplast] + 0.00354605 prot_G00453 [chloroplast] + 0.00411388 prot_G00557 [chloroplast] + 0.0105954 prot_G00719 [chloroplast] + 0.00334461 prot_G00950 [chloroplast] + 0.00747528 prot_G00967 [chloroplast] + 0.0118793 prot_G01598 [chloroplast] + 0.0033811 prot_G01624 [chloroplast] + 0.0170967 prot_G01663 [chloroplast] + 0.0254697 prot_G01688 [chloroplast] + 0.0144323 prot_P56761 [chloroplast] + 0.00342562 prot_P56779 [chloroplast] + 0.00150243 prot_P56781 [chloroplast] + 0.0025454 prot_P56782 [chloroplast] + 0.00239724 prot_P56790 [chloroplast] + 0.00163125 prot_P60129 [chloroplast] + 0.00139477 prot_P61839 [chloroplast] + 0.00161446 prot_P62095 [chloroplast] + 0.00152104 prot_P62100 [chloroplast] + 0.00138054 prot_P62109 [chloroplast] + 0.00172321 prot_P62113 [chloroplast] → O2, oxygen [chloroplast] + 4 H+, proton [thylakoidLumen] + 2 Plastoquinol-9 [chloroplast] | several | 1.10.3.9 | ATZin9_CG10140 and ATZin9_CG10200 and ATZin9_CG10800 and ATZin9_CG10860 and AtCg00070 and AtCg00080 and AtCg00220 and AtCg00270 and AtCg00300 and AtCg00550 and AtCg00560 and AtCg00570 and AtCg00580 and AtCg00690 and AtCg00700 and ATZin9_1G15510 and ATZin9_1G42340 and ATZin9_1G59980 and ATZin9_1G70640 and ATZin9_2G15290 and ATZin9_2G30920 and ATZin9_3G30300 and ATZin9_3G46220 and ATZin9_4G14790 | -
photosystem II | 2 H2O, water [chloroplast] + 4 H+, proton [chloroplast] + 4 Photon [chloroplast] + 2 Plastoquinone-9 [chloroplast] + 0.00585607 prot_G00178 [chloroplast] + 0.00847227 prot_G00239 [chloroplast] + 0.0043989 prot_G00309 [chloroplast] + 0.00851752 prot_G00338 [chloroplast] + 0.00354605 prot_G00453 [chloroplast] + 0.00411388 prot_G00557 [chloroplast] + 0.0105954 prot_G00719 [chloroplast] + 0.00334461 prot_G00950 [chloroplast] + 0.00747528 prot_G00967 [chloroplast] + 0.0118793 prot_G01598 [chloroplast] + 0.0033811 prot_G01628 [chloroplast] + 0.0170967 prot_G01684 [chloroplast] + 0.0254697 prot_G01688 [chloroplast] + 0.0144323 prot_P56761 [chloroplast] + 0.00342562 prot_P56779 [chloroplast] + 0.00150243 prot_P56781 [chloroplast] + 0.0025454 prot_P56782 [chloroplast] + 0.00239724 prot_P56790 [chloroplast] + 0.00163125 prot_P60129 [chloroplast] + 0.00139477 prot_P61839 [chloroplast] + 0.00161446 prot_P62095 [chloroplast] + 0.00152104 prot_P62100 [chloroplast] + 0.00138054 prot_P62109 [chloroplast] + 0.00172321 prot_P62113 [chloroplast] → O2, oxygen [chloroplast] + 4 H+, proton [thylakoidLumen] + 2 Plastoquinol-9 [chloroplast] | several | 1.10.3.9 | ATZin9_CG10140 and ATZin9_CG10200 and ATZin9_CG10790 and ATZin9_CG10870 and AtCg00070 and AtCg00080 and AtCg00220 and AtCg00270 and AtCg00300 and AtCg00550 and AtCg00560 and AtCg00570 and AtCg00580 and AtCg00690 and AtCg00700 and ATZin9_1G15510 and ATZin9_1G42340 and ATZin9_1G59980 and ATZin9_1G70640 and ATZin9_2G15290 and ATZin9_2G30920 and ATZin9_3G30300 and ATZin9_3G46220 and ATZin9_4G14790 | -
photosystem II | 2 H2O, water [chloroplast] + 4 H+, proton [chloroplast] + 4 Photon [chloroplast] + 2 Plastoquinone-9 [chloroplast] + 0.00585607 prot_G00178 [chloroplast] + 0.00847227 prot_G00239 [chloroplast] + 0.0043989 prot_G00309 [chloroplast] + 0.00851752 prot_G00338 [chloroplast] + 0.00354605 prot_G00453 [chloroplast] + 0.00411388 prot_G00557 [chloroplast] + 0.00334461 prot_G00950 [chloroplast] + 0.00721216 prot_G01160 [chloroplast] + 0.0106338 prot_G01351 [chloroplast] + 0.0170967 prot_G01575 [chloroplast] + 0.0230915 prot_G01582 [chloroplast] + 0.0118793 prot_G01629 [chloroplast] + 0.0033811 prot_G01680 [chloroplast] + 0.0144323 prot_P56761 [chloroplast] + 0.00342562 prot_P56779 [chloroplast] + 0.00150243 prot_P56781 [chloroplast] + 0.0025454 prot_P56782 [chloroplast] + 0.00239724 prot_P56790 [chloroplast] + 0.00163125 prot_P60129 [chloroplast] + 0.00139477 prot_P61839 [chloroplast] + 0.00161446 prot_P62095 [chloroplast] + 0.00152104 prot_P62100 [chloroplast] + 0.00138054 prot_P62109 [chloroplast] + 0.00172321 prot_P62113 [chloroplast] → O2, oxygen [chloroplast] + 4 H+, proton [thylakoidLumen] + 2 Plastoquinol-9 [chloroplast] | several | 1.10.3.9 | ATZin9_CG10440 and ATZin9_CG10540 and ATZin9_CG10550 and ATZin9_CG11140 and AtCg00070 and AtCg00080 and AtCg00220 and AtCg00270 and AtCg00300 and AtCg00550 and AtCg00560 and AtCg00570 and AtCg00580 and AtCg00690 and AtCg00700 and ATZin9_1G15510 and ATZin9_1G42340 and ATZin9_1G59980 and ATZin9_1G70640 and ATZin9_2G15290 and ATZin9_2G30920 and ATZin9_3G30300 and ATZin9_4G28790 and ATZin9_5G64690 | -
photosystem II | 2 H2O, water [chloroplast] + 4 H+, proton [chloroplast] + 4 Photon [chloroplast] + 2 Plastoquinone-9 [chloroplast] + 0.00585607 prot_G00178 [chloroplast] + 0.00847227 prot_G00239 [chloroplast] + 0.0043989 prot_G00309 [chloroplast] + 0.00851752 prot_G00338 [chloroplast] + 0.00354605 prot_G00453 [chloroplast] + 0.00411388 prot_G00557 [chloroplast] + 0.0105954 prot_G00719 [chloroplast] + 0.00334461 prot_G00950 [chloroplast] + 0.00747528 prot_G00967 [chloroplast] + 0.0118793 prot_G01629 [chloroplast] + 0.0033811 prot_G01668 [chloroplast] + 0.0254697 prot_G01688 [chloroplast] + 0.0170967 prot_G01689 [chloroplast] + 0.0144323 prot_P56761 [chloroplast] + 0.00342562 prot_P56779 [chloroplast] + 0.00150243 prot_P56781 [chloroplast] + 0.0025454 prot_P56782 [chloroplast] + 0.00239724 prot_P56790 [chloroplast] + 0.00163125 prot_P60129 [chloroplast] + 0.00139477 prot_P61839 [chloroplast] + 0.00161446 prot_P62095 [chloroplast] + 0.00152104 prot_P62100 [chloroplast] + 0.00138054 prot_P62109 [chloroplast] + 0.00172321 prot_P62113 [chloroplast] → O2, oxygen [chloroplast] + 4 H+, proton [thylakoidLumen] + 2 Plastoquinol-9 [chloroplast] | several | 1.10.3.9 | ATZin9_CG10200 and ATZin9_CG10320 and ATZin9_CG10330 and ATZin9_CG11140 and AtCg00070 and AtCg00080 and AtCg00220 and AtCg00270 and AtCg00300 and AtCg00550 and AtCg00560 and AtCg00570 and AtCg00580 and AtCg00690 and AtCg00700 and ATZin9_1G15510 and ATZin9_1G42340 and ATZin9_1G59980 and ATZin9_1G70640 and ATZin9_2G15290 and ATZin9_2G30920 and ATZin9_3G30300 and ATZin9_3G46220 and ATZin9_4G14790 | -
photosystem II | 2 H2O, water [chloroplast] + 4 H+, proton [chloroplast] + 4 Photon [chloroplast] + 2 Plastoquinone-9 [chloroplast] + 0.00585607 prot_G00178 [chloroplast] + 0.00847227 prot_G00239 [chloroplast] + 0.0043989 prot_G00309 [chloroplast] + 0.00851752 prot_G00338 [chloroplast] + 0.00354605 prot_G00453 [chloroplast] + 0.00411388 prot_G00557 [chloroplast] + 0.0105954 prot_G00719 [chloroplast] + 0.00334461 prot_G00950 [chloroplast] + 0.00747528 prot_G00967 [chloroplast] + 0.0230915 prot_G01582 [chloroplast] + 0.0118793 prot_G01598 [chloroplast] + 0.0170967 prot_G01663 [chloroplast] + 0.0033811 prot_G01680 [chloroplast] + 0.0144323 prot_P56761 [chloroplast] + 0.00342562 prot_P56779 [chloroplast] + 0.00150243 prot_P56781 [chloroplast] + 0.0025454 prot_P56782 [chloroplast] + 0.00239724 prot_P56790 [chloroplast] + 0.00163125 prot_P60129 [chloroplast] + 0.00139477 prot_P61839 [chloroplast] + 0.00161446 prot_P62095 [chloroplast] + 0.00152104 prot_P62100 [chloroplast] + 0.00138054 prot_P62109 [chloroplast] + 0.00172321 prot_P62113 [chloroplast] → O2, oxygen [chloroplast] + 4 H+, proton [thylakoidLumen] + 2 Plastoquinol-9 [chloroplast] | several | 1.10.3.9 | ATZin9_CG10140 and ATZin9_CG10440 and ATZin9_CG10550 and ATZin9_CG10860 and AtCg00070 and AtCg00080 and AtCg00220 and AtCg00270 and AtCg00300 and AtCg00550 and AtCg00560 and AtCg00570 and AtCg00580 and AtCg00690 and AtCg00700 and ATZin9_1G15510 and ATZin9_1G42340 and ATZin9_1G59980 and ATZin9_1G70640 and ATZin9_2G15290 and ATZin9_2G30920 and ATZin9_3G30300 and ATZin9_3G46220 and ATZin9_4G14790 | -
photosystem II | 2 H2O, water [chloroplast] + 4 H+, proton [chloroplast] + 4 Photon [chloroplast] + 2 Plastoquinone-9 [chloroplast] + 0.00585607 prot_G00178 [chloroplast] + 0.00847227 prot_G00239 [chloroplast] + 0.0043989 prot_G00309 [chloroplast] + 0.00851752 prot_G00338 [chloroplast] + 0.00354605 prot_G00453 [chloroplast] + 0.00411388 prot_G00557 [chloroplast] + 0.0105954 prot_G00719 [chloroplast] + 0.00334461 prot_G00950 [chloroplast] + 0.00747528 prot_G00967 [chloroplast] + 0.0170967 prot_G01575 [chloroplast] + 0.0230915 prot_G01582 [chloroplast] + 0.0118793 prot_G01598 [chloroplast] + 0.0033811 prot_G01628 [chloroplast] + 0.0144323 prot_P56761 [chloroplast] + 0.00342562 prot_P56779 [chloroplast] + 0.00150243 prot_P56781 [chloroplast] + 0.0025454 prot_P56782 [chloroplast] + 0.00239724 prot_P56790 [chloroplast] + 0.00163125 prot_P60129 [chloroplast] + 0.00139477 prot_P61839 [chloroplast] + 0.00161446 prot_P62095 [chloroplast] + 0.00152104 prot_P62100 [chloroplast] + 0.00138054 prot_P62109 [chloroplast] + 0.00172321 prot_P62113 [chloroplast] → O2, oxygen [chloroplast] + 4 H+, proton [thylakoidLumen] + 2 Plastoquinol-9 [chloroplast] | several | 1.10.3.9 | ATZin9_CG10140 and ATZin9_CG10440 and ATZin9_CG10540 and ATZin9_CG10870 and AtCg00070 and AtCg00080 and AtCg00220 and AtCg00270 and AtCg00300 and AtCg00550 and AtCg00560 and AtCg00570 and AtCg00580 and AtCg00690 and AtCg00700 and ATZin9_1G15510 and ATZin9_1G42340 and ATZin9_1G59980 and ATZin9_1G70640 and ATZin9_2G15290 and ATZin9_2G30920 and ATZin9_3G30300 and ATZin9_3G46220 and ATZin9_4G14790 | -
photosystem II | 2 H2O, water [chloroplast] + 4 H+, proton [chloroplast] + 4 Photon [chloroplast] + 2 Plastoquinone-9 [chloroplast] + 0.00585607 prot_G00178 [chloroplast] + 0.00847227 prot_G00239 [chloroplast] + 0.0043989 prot_G00309 [chloroplast] + 0.00851752 prot_G00338 [chloroplast] + 0.00354605 prot_G00453 [chloroplast] + 0.00411388 prot_G00557 [chloroplast] + 0.0105954 prot_G00719 [chloroplast] + 0.00334461 prot_G00950 [chloroplast] + 0.00747528 prot_G00967 [chloroplast] + 0.0033811 prot_G01628 [chloroplast] + 0.0118793 prot_G01653 [chloroplast] + 0.0170967 prot_G01663 [chloroplast] + 0.0254697 prot_G01688 [chloroplast] + 0.0144323 prot_P56761 [chloroplast] + 0.00342562 prot_P56779 [chloroplast] + 0.00150243 prot_P56781 [chloroplast] + 0.0025454 prot_P56782 [chloroplast] + 0.00239724 prot_P56790 [chloroplast] + 0.00163125 prot_P60129 [chloroplast] + 0.00139477 prot_P61839 [chloroplast] + 0.00161446 prot_P62095 [chloroplast] + 0.00152104 prot_P62100 [chloroplast] + 0.00138054 prot_P62109 [chloroplast] + 0.00172321 prot_P62113 [chloroplast] → O2, oxygen [chloroplast] + 4 H+, proton [thylakoidLumen] + 2 Plastoquinol-9 [chloroplast] | several | 1.10.3.9 | ATZin9_CG10040 and ATZin9_CG10200 and ATZin9_CG10860 and ATZin9_CG10870 and AtCg00070 and AtCg00080 and AtCg00220 and AtCg00270 and AtCg00300 and AtCg00550 and AtCg00560 and AtCg00570 and AtCg00580 and AtCg00690 and AtCg00700 and ATZin9_1G15510 and ATZin9_1G42340 and ATZin9_1G59980 and ATZin9_1G70640 and ATZin9_2G15290 and ATZin9_2G30920 and ATZin9_3G30300 and ATZin9_3G46220 and ATZin9_4G14790 | -
photosystem II | 2 H2O, water [chloroplast] + 4 H+, proton [chloroplast] + 4 Photon [chloroplast] + 2 Plastoquinone-9 [chloroplast] + 0.00585607 prot_G00178 [chloroplast] + 0.00847227 prot_G00239 [chloroplast] + 0.0043989 prot_G00309 [chloroplast] + 0.00851752 prot_G00338 [chloroplast] + 0.00354605 prot_G00453 [chloroplast] + 0.00411388 prot_G00557 [chloroplast] + 0.0105954 prot_G00719 [chloroplast] + 0.00334461 prot_G00950 [chloroplast] + 0.00747528 prot_G00967 [chloroplast] + 0.0033811 prot_G01624 [chloroplast] + 0.0170967 prot_G01652 [chloroplast] + 0.0118793 prot_G01653 [chloroplast] + 0.0254697 prot_G01688 [chloroplast] + 0.0144323 prot_P56761 [chloroplast] + 0.00342562 prot_P56779 [chloroplast] + 0.00150243 prot_P56781 [chloroplast] + 0.0025454 prot_P56782 [chloroplast] + 0.00239724 prot_P56790 [chloroplast] + 0.00163125 prot_P60129 [chloroplast] + 0.00139477 prot_P61839 [chloroplast] + 0.00161446 prot_P62095 [chloroplast] + 0.00152104 prot_P62100 [chloroplast] + 0.00138054 prot_P62109 [chloroplast] + 0.00172321 prot_P62113 [chloroplast] → O2, oxygen [chloroplast] + 4 H+, proton [thylakoidLumen] + 2 Plastoquinol-9 [chloroplast] | several | 1.10.3.9 | ATZin9_CG10040 and ATZin9_CG10200 and ATZin9_CG10800 and ATZin9_CG10930 and AtCg00070 and AtCg00080 and AtCg00220 and AtCg00270 and AtCg00300 and AtCg00550 and AtCg00560 and AtCg00570 and AtCg00580 and AtCg00690 and AtCg00700 and ATZin9_1G15510 and ATZin9_1G42340 and ATZin9_1G59980 and ATZin9_1G70640 and ATZin9_2G15290 and ATZin9_2G30920 and ATZin9_3G30300 and ATZin9_3G46220 and ATZin9_4G14790 | -
photosystem II | 2 H2O, water [chloroplast] + 4 H+, proton [chloroplast] + 4 Photon [chloroplast] + 2 Plastoquinone-9 [chloroplast] + 0.00585607 prot_G00178 [chloroplast] + 0.00847227 prot_G00239 [chloroplast] + 0.0043989 prot_G00309 [chloroplast] + 0.00851752 prot_G00338 [chloroplast] + 0.00354605 prot_G00453 [chloroplast] + 0.00411388 prot_G00557 [chloroplast] + 0.0105954 prot_G00719 [chloroplast] + 0.00334461 prot_G00950 [chloroplast] + 0.00747528 prot_G00967 [chloroplast] + 0.0118793 prot_G01653 [chloroplast] + 0.0033811 prot_G01681 [chloroplast] + 0.0170967 prot_G01684 [chloroplast] + 0.0254697 prot_G01688 [chloroplast] + 0.0144323 prot_P56761 [chloroplast] + 0.00342562 prot_P56779 [chloroplast] + 0.00150243 prot_P56781 [chloroplast] + 0.0025454 prot_P56782 [chloroplast] + 0.00239724 prot_P56790 [chloroplast] + 0.00163125 prot_P60129 [chloroplast] + 0.00139477 prot_P61839 [chloroplast] + 0.00161446 prot_P62095 [chloroplast] + 0.00152104 prot_P62100 [chloroplast] + 0.00138054 prot_P62109 [chloroplast] + 0.00172321 prot_P62113 [chloroplast] → O2, oxygen [chloroplast] + 4 H+, proton [thylakoidLumen] + 2 Plastoquinol-9 [chloroplast] | several | 1.10.3.9 | ATZin9_CG10040 and ATZin9_CG10200 and ATZin9_CG10790 and ATZin9_CG10940 and AtCg00070 and AtCg00080 and AtCg00220 and AtCg00270 and AtCg00300 and AtCg00550 and AtCg00560 and AtCg00570 and AtCg00580 and AtCg00690 and AtCg00700 and ATZin9_1G15510 and ATZin9_1G42340 and ATZin9_1G59980 and ATZin9_1G70640 and ATZin9_2G15290 and ATZin9_2G30920 and ATZin9_3G30300 and ATZin9_3G46220 and ATZin9_4G14790 | -
photosystem II | 2 H2O, water [chloroplast] + 4 H+, proton [chloroplast] + 4 Photon [chloroplast] + 2 Plastoquinone-9 [chloroplast] + 0.00585607 prot_G00178 [chloroplast] + 0.00847227 prot_G00239 [chloroplast] + 0.0043989 prot_G00309 [chloroplast] + 0.00851752 prot_G00338 [chloroplast] + 0.00354605 prot_G00453 [chloroplast] + 0.00411388 prot_G00557 [chloroplast] + 0.0105954 prot_G00719 [chloroplast] + 0.00334461 prot_G00950 [chloroplast] + 0.00747528 prot_G00967 [chloroplast] + 0.0230915 prot_G01582 [chloroplast] + 0.0170967 prot_G01652 [chloroplast] + 0.0118793 prot_G01653 [chloroplast] + 0.0033811 prot_G01680 [chloroplast] + 0.0144323 prot_P56761 [chloroplast] + 0.00342562 prot_P56779 [chloroplast] + 0.00150243 prot_P56781 [chloroplast] + 0.0025454 prot_P56782 [chloroplast] + 0.00239724 prot_P56790 [chloroplast] + 0.00163125 prot_P60129 [chloroplast] + 0.00139477 prot_P61839 [chloroplast] + 0.00161446 prot_P62095 [chloroplast] + 0.00152104 prot_P62100 [chloroplast] + 0.00138054 prot_P62109 [chloroplast] + 0.00172321 prot_P62113 [chloroplast] → O2, oxygen [chloroplast] + 4 H+, proton [thylakoidLumen] + 2 Plastoquinol-9 [chloroplast] | several | 1.10.3.9 | ATZin9_CG10040 and ATZin9_CG10440 and ATZin9_CG10550 and ATZin9_CG10930 and AtCg00070 and AtCg00080 and AtCg00220 and AtCg00270 and AtCg00300 and AtCg00550 and AtCg00560 and AtCg00570 and AtCg00580 and AtCg00690 and AtCg00700 and ATZin9_1G15510 and ATZin9_1G42340 and ATZin9_1G59980 and ATZin9_1G70640 and ATZin9_2G15290 and ATZin9_2G30920 and ATZin9_3G30300 and ATZin9_3G46220 and ATZin9_4G14790 | -
photosystem II | 2 H2O, water [chloroplast] + 4 H+, proton [chloroplast] + 4 Photon [chloroplast] + 2 Plastoquinone-9 [chloroplast] + 0.00585607 prot_G00178 [chloroplast] + 0.00847227 prot_G00239 [chloroplast] + 0.0043989 prot_G00309 [chloroplast] + 0.00851752 prot_G00338 [chloroplast] + 0.00354605 prot_G00453 [chloroplast] + 0.00411388 prot_G00557 [chloroplast] + 0.0105954 prot_G00719 [chloroplast] + 0.00334461 prot_G00950 [chloroplast] + 0.00747528 prot_G00967 [chloroplast] + 0.0170967 prot_G01575 [chloroplast] + 0.0230915 prot_G01582 [chloroplast] + 0.0118793 prot_G01653 [chloroplast] + 0.0033811 prot_G01681 [chloroplast] + 0.0144323 prot_P56761 [chloroplast] + 0.00342562 prot_P56779 [chloroplast] + 0.00150243 prot_P56781 [chloroplast] + 0.0025454 prot_P56782 [chloroplast] + 0.00239724 prot_P56790 [chloroplast] + 0.00163125 prot_P60129 [chloroplast] + 0.00139477 prot_P61839 [chloroplast] + 0.00161446 prot_P62095 [chloroplast] + 0.00152104 prot_P62100 [chloroplast] + 0.00138054 prot_P62109 [chloroplast] + 0.00172321 prot_P62113 [chloroplast] → O2, oxygen [chloroplast] + 4 H+, proton [thylakoidLumen] + 2 Plastoquinol-9 [chloroplast] | several | 1.10.3.9 | ATZin9_CG10040 and ATZin9_CG10440 and ATZin9_CG10540 and ATZin9_CG10940 and AtCg00070 and AtCg00080 and AtCg00220 and AtCg00270 and AtCg00300 and AtCg00550 and AtCg00560 and AtCg00570 and AtCg00580 and AtCg00690 and AtCg00700 and ATZin9_1G15510 and ATZin9_1G42340 and ATZin9_1G59980 and ATZin9_1G70640 and ATZin9_2G15290 and ATZin9_2G30920 and ATZin9_3G30300 and ATZin9_3G46220 and ATZin9_4G14790 | -
photosystem II | 2 H2O, water [chloroplast] + 4 H+, proton [chloroplast] + 4 Photon [chloroplast] + 2 Plastoquinone-9 [chloroplast] + 0.00585607 prot_G00178 [chloroplast] + 0.00847227 prot_G00239 [chloroplast] + 0.0043989 prot_G00309 [chloroplast] + 0.00851752 prot_G00338 [chloroplast] + 0.00354605 prot_G00453 [chloroplast] + 0.00411388 prot_G00557 [chloroplast] + 0.0105954 prot_G00719 [chloroplast] + 0.00334461 prot_G00950 [chloroplast] + 0.00747528 prot_G00967 [chloroplast] + 0.0118793 prot_G01598 [chloroplast] + 0.0033811 prot_G01624 [chloroplast] + 0.0170967 prot_G01684 [chloroplast] + 0.0254697 prot_G01688 [chloroplast] + 0.0144323 prot_P56761 [chloroplast] + 0.00342562 prot_P56779 [chloroplast] + 0.00150243 prot_P56781 [chloroplast] + 0.0025454 prot_P56782 [chloroplast] + 0.00239724 prot_P56790 [chloroplast] + 0.00163125 prot_P60129 [chloroplast] + 0.00139477 prot_P61839 [chloroplast] + 0.00161446 prot_P62095 [chloroplast] + 0.00152104 prot_P62100 [chloroplast] + 0.00138054 prot_P62109 [chloroplast] + 0.00172321 prot_P62113 [chloroplast] → O2, oxygen [chloroplast] + 4 H+, proton [thylakoidLumen] + 2 Plastoquinol-9 [chloroplast] | several | 1.10.3.9 | ATZin9_CG10140 and ATZin9_CG10200 and ATZin9_CG10790 and ATZin9_CG10800 and AtCg00070 and AtCg00080 and AtCg00220 and AtCg00270 and AtCg00300 and AtCg00550 and AtCg00560 and AtCg00570 and AtCg00580 and AtCg00690 and AtCg00700 and ATZin9_1G15510 and ATZin9_1G42340 and ATZin9_1G59980 and ATZin9_1G70640 and ATZin9_2G15290 and ATZin9_2G30920 and ATZin9_3G30300 and ATZin9_3G46220 and ATZin9_4G14790 | -
photosystem II | 2 H2O, water [chloroplast] + 4 H+, proton [chloroplast] + 4 Photon [chloroplast] + 2 Plastoquinone-9 [chloroplast] + 0.00585607 prot_G00178 [chloroplast] + 0.00847227 prot_G00239 [chloroplast] + 0.0043989 prot_G00309 [chloroplast] + 0.00851752 prot_G00338 [chloroplast] + 0.00354605 prot_G00453 [chloroplast] + 0.00411388 prot_G00557 [chloroplast] + 0.0105954 prot_G00719 [chloroplast] + 0.00334461 prot_G00950 [chloroplast] + 0.00747528 prot_G00967 [chloroplast] + 0.0230915 prot_G01582 [chloroplast] + 0.0118793 prot_G01598 [chloroplast] + 0.0033811 prot_G01680 [chloroplast] + 0.0170967 prot_G01684 [chloroplast] + 0.0144323 prot_P56761 [chloroplast] + 0.00342562 prot_P56779 [chloroplast] + 0.00150243 prot_P56781 [chloroplast] + 0.0025454 prot_P56782 [chloroplast] + 0.00239724 prot_P56790 [chloroplast] + 0.00163125 prot_P60129 [chloroplast] + 0.00139477 prot_P61839 [chloroplast] + 0.00161446 prot_P62095 [chloroplast] + 0.00152104 prot_P62100 [chloroplast] + 0.00138054 prot_P62109 [chloroplast] + 0.00172321 prot_P62113 [chloroplast] → O2, oxygen [chloroplast] + 4 H+, proton [thylakoidLumen] + 2 Plastoquinol-9 [chloroplast] | several | 1.10.3.9 | ATZin9_CG10140 and ATZin9_CG10440 and ATZin9_CG10550 and ATZin9_CG10790 and AtCg00070 and AtCg00080 and AtCg00220 and AtCg00270 and AtCg00300 and AtCg00550 and AtCg00560 and AtCg00570 and AtCg00580 and AtCg00690 and AtCg00700 and ATZin9_1G15510 and ATZin9_1G42340 and ATZin9_1G59980 and ATZin9_1G70640 and ATZin9_2G15290 and ATZin9_2G30920 and ATZin9_3G30300 and ATZin9_3G46220 and ATZin9_4G14790 | -
photosystem II | 2 H2O, water [chloroplast] + 4 H+, proton [chloroplast] + 4 Photon [chloroplast] + 2 Plastoquinone-9 [chloroplast] + 0.00585607 prot_G00178 [chloroplast] + 0.00847227 prot_G00239 [chloroplast] + 0.0043989 prot_G00309 [chloroplast] + 0.00851752 prot_G00338 [chloroplast] + 0.00354605 prot_G00453 [chloroplast] + 0.00411388 prot_G00557 [chloroplast] + 0.00334461 prot_G00950 [chloroplast] + 0.00721216 prot_G01160 [chloroplast] + 0.0106338 prot_G01351 [chloroplast] + 0.0118793 prot_G01639 [chloroplast] + 0.0170967 prot_G01652 [chloroplast] + 0.0033811 prot_G01668 [chloroplast] + 0.0254697 prot_G01688 [chloroplast] + 0.0144323 prot_P56761 [chloroplast] + 0.00342562 prot_P56779 [chloroplast] + 0.00150243 prot_P56781 [chloroplast] + 0.0025454 prot_P56782 [chloroplast] + 0.00239724 prot_P56790 [chloroplast] + 0.00163125 prot_P60129 [chloroplast] + 0.00139477 prot_P61839 [chloroplast] + 0.00161446 prot_P62095 [chloroplast] + 0.00152104 prot_P62100 [chloroplast] + 0.00138054 prot_P62109 [chloroplast] + 0.00172321 prot_P62113 [chloroplast] → O2, oxygen [chloroplast] + 4 H+, proton [thylakoidLumen] + 2 Plastoquinol-9 [chloroplast] | several | 1.10.3.9 | ATZin9_CG10200 and ATZin9_CG10330 and ATZin9_CG10930 and ATZin9_CG11200 and AtCg00070 and AtCg00080 and AtCg00220 and AtCg00270 and AtCg00300 and AtCg00550 and AtCg00560 and AtCg00570 and AtCg00580 and AtCg00690 and AtCg00700 and ATZin9_1G15510 and ATZin9_1G42340 and ATZin9_1G59980 and ATZin9_1G70640 and ATZin9_2G15290 and ATZin9_2G30920 and ATZin9_3G30300 and ATZin9_4G28790 and ATZin9_5G64690 | -
photosystem II | 2 H2O, water [chloroplast] + 4 H+, proton [chloroplast] + 4 Photon [chloroplast] + 2 Plastoquinone-9 [chloroplast] + 0.00585607 prot_G00178 [chloroplast] + 0.00847227 prot_G00239 [chloroplast] + 0.0043989 prot_G00309 [chloroplast] + 0.00851752 prot_G00338 [chloroplast] + 0.00354605 prot_G00453 [chloroplast] + 0.00411388 prot_G00557 [chloroplast] + 0.0105954 prot_G00719 [chloroplast] + 0.00334461 prot_G00950 [chloroplast] + 0.00747528 prot_G00967 [chloroplast] + 0.0170967 prot_G01575 [chloroplast] + 0.0230915 prot_G01582 [chloroplast] + 0.0118793 prot_G01598 [chloroplast] + 0.0033811 prot_G01624 [chloroplast] + 0.0144323 prot_P56761 [chloroplast] + 0.00342562 prot_P56779 [chloroplast] + 0.00150243 prot_P56781 [chloroplast] + 0.0025454 prot_P56782 [chloroplast] + 0.00239724 prot_P56790 [chloroplast] + 0.00163125 prot_P60129 [chloroplast] + 0.00139477 prot_P61839 [chloroplast] + 0.00161446 prot_P62095 [chloroplast] + 0.00152104 prot_P62100 [chloroplast] + 0.00138054 prot_P62109 [chloroplast] + 0.00172321 prot_P62113 [chloroplast] → O2, oxygen [chloroplast] + 4 H+, proton [thylakoidLumen] + 2 Plastoquinol-9 [chloroplast] | several | 1.10.3.9 | ATZin9_CG10140 and ATZin9_CG10440 and ATZin9_CG10540 and ATZin9_CG10800 and AtCg00070 and AtCg00080 and AtCg00220 and AtCg00270 and AtCg00300 and AtCg00550 and AtCg00560 and AtCg00570 and AtCg00580 and AtCg00690 and AtCg00700 and ATZin9_1G15510 and ATZin9_1G42340 and ATZin9_1G59980 and ATZin9_1G70640 and ATZin9_2G15290 and ATZin9_2G30920 and ATZin9_3G30300 and ATZin9_3G46220 and ATZin9_4G14790 | -
photosystem II | 2 H2O, water [chloroplast] + 4 H+, proton [chloroplast] + 4 Photon [chloroplast] + 2 Plastoquinone-9 [chloroplast] + 0.00585607 prot_G00178 [chloroplast] + 0.00847227 prot_G00239 [chloroplast] + 0.0043989 prot_G00309 [chloroplast] + 0.00851752 prot_G00338 [chloroplast] + 0.00354605 prot_G00453 [chloroplast] + 0.00411388 prot_G00557 [chloroplast] + 0.0105954 prot_G00719 [chloroplast] + 0.00334461 prot_G00950 [chloroplast] + 0.00747528 prot_G00967 [chloroplast] + 0.0033811 prot_G01624 [chloroplast] + 0.0118793 prot_G01653 [chloroplast] + 0.0170967 prot_G01663 [chloroplast] + 0.0254697 prot_G01688 [chloroplast] + 0.0144323 prot_P56761 [chloroplast] + 0.00342562 prot_P56779 [chloroplast] + 0.00150243 prot_P56781 [chloroplast] + 0.0025454 prot_P56782 [chloroplast] + 0.00239724 prot_P56790 [chloroplast] + 0.00163125 prot_P60129 [chloroplast] + 0.00139477 prot_P61839 [chloroplast] + 0.00161446 prot_P62095 [chloroplast] + 0.00152104 prot_P62100 [chloroplast] + 0.00138054 prot_P62109 [chloroplast] + 0.00172321 prot_P62113 [chloroplast] → O2, oxygen [chloroplast] + 4 H+, proton [thylakoidLumen] + 2 Plastoquinol-9 [chloroplast] | several | 1.10.3.9 | ATZin9_CG10040 and ATZin9_CG10200 and ATZin9_CG10800 and ATZin9_CG10860 and AtCg00070 and AtCg00080 and AtCg00220 and AtCg00270 and AtCg00300 and AtCg00550 and AtCg00560 and AtCg00570 and AtCg00580 and AtCg00690 and AtCg00700 and ATZin9_1G15510 and ATZin9_1G42340 and ATZin9_1G59980 and ATZin9_1G70640 and ATZin9_2G15290 and ATZin9_2G30920 and ATZin9_3G30300 and ATZin9_3G46220 and ATZin9_4G14790 | -
photosystem II | 2 H2O, water [chloroplast] + 4 H+, proton [chloroplast] + 4 Photon [chloroplast] + 2 Plastoquinone-9 [chloroplast] + 0.00585607 prot_G00178 [chloroplast] + 0.00847227 prot_G00239 [chloroplast] + 0.0043989 prot_G00309 [chloroplast] + 0.00851752 prot_G00338 [chloroplast] + 0.00354605 prot_G00453 [chloroplast] + 0.00411388 prot_G00557 [chloroplast] + 0.0105954 prot_G00719 [chloroplast] + 0.00334461 prot_G00950 [chloroplast] + 0.00747528 prot_G00967 [chloroplast] + 0.0033811 prot_G01628 [chloroplast] + 0.0118793 prot_G01653 [chloroplast] + 0.0170967 prot_G01684 [chloroplast] + 0.0254697 prot_G01688 [chloroplast] + 0.0144323 prot_P56761 [chloroplast] + 0.00342562 prot_P56779 [chloroplast] + 0.00150243 prot_P56781 [chloroplast] + 0.0025454 prot_P56782 [chloroplast] + 0.00239724 prot_P56790 [chloroplast] + 0.00163125 prot_P60129 [chloroplast] + 0.00139477 prot_P61839 [chloroplast] + 0.00161446 prot_P62095 [chloroplast] + 0.00152104 prot_P62100 [chloroplast] + 0.00138054 prot_P62109 [chloroplast] + 0.00172321 prot_P62113 [chloroplast] → O2, oxygen [chloroplast] + 4 H+, proton [thylakoidLumen] + 2 Plastoquinol-9 [chloroplast] | several | 1.10.3.9 | ATZin9_CG10040 and ATZin9_CG10200 and ATZin9_CG10790 and ATZin9_CG10870 and AtCg00070 and AtCg00080 and AtCg00220 and AtCg00270 and AtCg00300 and AtCg00550 and AtCg00560 and AtCg00570 and AtCg00580 and AtCg00690 and AtCg00700 and ATZin9_1G15510 and ATZin9_1G42340 and ATZin9_1G59980 and ATZin9_1G70640 and ATZin9_2G15290 and ATZin9_2G30920 and ATZin9_3G30300 and ATZin9_3G46220 and ATZin9_4G14790 | -
photosystem II | 2 H2O, water [chloroplast] + 4 H+, proton [chloroplast] + 4 Photon [chloroplast] + 2 Plastoquinone-9 [chloroplast] + 0.00585607 prot_G00178 [chloroplast] + 0.00847227 prot_G00239 [chloroplast] + 0.0043989 prot_G00309 [chloroplast] + 0.00851752 prot_G00338 [chloroplast] + 0.00354605 prot_G00453 [chloroplast] + 0.00411388 prot_G00557 [chloroplast] + 0.0105954 prot_G00719 [chloroplast] + 0.00334461 prot_G00950 [chloroplast] + 0.00747528 prot_G00967 [chloroplast] + 0.0230915 prot_G01582 [chloroplast] + 0.0118793 prot_G01653 [chloroplast] + 0.0170967 prot_G01663 [chloroplast] + 0.0033811 prot_G01680 [chloroplast] + 0.0144323 prot_P56761 [chloroplast] + 0.00342562 prot_P56779 [chloroplast] + 0.00150243 prot_P56781 [chloroplast] + 0.0025454 prot_P56782 [chloroplast] + 0.00239724 prot_P56790 [chloroplast] + 0.00163125 prot_P60129 [chloroplast] + 0.00139477 prot_P61839 [chloroplast] + 0.00161446 prot_P62095 [chloroplast] + 0.00152104 prot_P62100 [chloroplast] + 0.00138054 prot_P62109 [chloroplast] + 0.00172321 prot_P62113 [chloroplast] → O2, oxygen [chloroplast] + 4 H+, proton [thylakoidLumen] + 2 Plastoquinol-9 [chloroplast] | several | 1.10.3.9 | ATZin9_CG10040 and ATZin9_CG10440 and ATZin9_CG10550 and ATZin9_CG10860 and AtCg00070 and AtCg00080 and AtCg00220 and AtCg00270 and AtCg00300 and AtCg00550 and AtCg00560 and AtCg00570 and AtCg00580 and AtCg00690 and AtCg00700 and ATZin9_1G15510 and ATZin9_1G42340 and ATZin9_1G59980 and ATZin9_1G70640 and ATZin9_2G15290 and ATZin9_2G30920 and ATZin9_3G30300 and ATZin9_3G46220 and ATZin9_4G14790 | -
photosystem II | 2 H2O, water [chloroplast] + 4 H+, proton [chloroplast] + 4 Photon [chloroplast] + 2 Plastoquinone-9 [chloroplast] + 0.00585607 prot_G00178 [chloroplast] + 0.00847227 prot_G00239 [chloroplast] + 0.0043989 prot_G00309 [chloroplast] + 0.00851752 prot_G00338 [chloroplast] + 0.00354605 prot_G00453 [chloroplast] + 0.00411388 prot_G00557 [chloroplast] + 0.0105954 prot_G00719 [chloroplast] + 0.00334461 prot_G00950 [chloroplast] + 0.00747528 prot_G00967 [chloroplast] + 0.0170967 prot_G01575 [chloroplast] + 0.0230915 prot_G01582 [chloroplast] + 0.0033811 prot_G01628 [chloroplast] + 0.0118793 prot_G01653 [chloroplast] + 0.0144323 prot_P56761 [chloroplast] + 0.00342562 prot_P56779 [chloroplast] + 0.00150243 prot_P56781 [chloroplast] + 0.0025454 prot_P56782 [chloroplast] + 0.00239724 prot_P56790 [chloroplast] + 0.00163125 prot_P60129 [chloroplast] + 0.00139477 prot_P61839 [chloroplast] + 0.00161446 prot_P62095 [chloroplast] + 0.00152104 prot_P62100 [chloroplast] + 0.00138054 prot_P62109 [chloroplast] + 0.00172321 prot_P62113 [chloroplast] → O2, oxygen [chloroplast] + 4 H+, proton [thylakoidLumen] + 2 Plastoquinol-9 [chloroplast] | several | 1.10.3.9 | ATZin9_CG10040 and ATZin9_CG10440 and ATZin9_CG10540 and ATZin9_CG10870 and AtCg00070 and AtCg00080 and AtCg00220 and AtCg00270 and AtCg00300 and AtCg00550 and AtCg00560 and AtCg00570 and AtCg00580 and AtCg00690 and AtCg00700 and ATZin9_1G15510 and ATZin9_1G42340 and ATZin9_1G59980 and ATZin9_1G70640 and ATZin9_2G15290 and ATZin9_2G30920 and ATZin9_3G30300 and ATZin9_3G46220 and ATZin9_4G14790 | -
photosystem II | 2 H2O, water [chloroplast] + 4 H+, proton [chloroplast] + 4 Photon [chloroplast] + 2 Plastoquinone-9 [chloroplast] + 0.00585607 prot_G00178 [chloroplast] + 0.00847227 prot_G00239 [chloroplast] + 0.0043989 prot_G00309 [chloroplast] + 0.00851752 prot_G00338 [chloroplast] + 0.00354605 prot_G00453 [chloroplast] + 0.00411388 prot_G00557 [chloroplast] + 0.0105954 prot_G00719 [chloroplast] + 0.00334461 prot_G00950 [chloroplast] + 0.00747528 prot_G00967 [chloroplast] + 0.0230915 prot_G01582 [chloroplast] + 0.0118793 prot_G01598 [chloroplast] + 0.0170967 prot_G01652 [chloroplast] + 0.0033811 prot_G01668 [chloroplast] + 0.0144323 prot_P56761 [chloroplast] + 0.00342562 prot_P56779 [chloroplast] + 0.00150243 prot_P56781 [chloroplast] + 0.0025454 prot_P56782 [chloroplast] + 0.00239724 prot_P56790 [chloroplast] + 0.00163125 prot_P60129 [chloroplast] + 0.00139477 prot_P61839 [chloroplast] + 0.00161446 prot_P62095 [chloroplast] + 0.00152104 prot_P62100 [chloroplast] + 0.00138054 prot_P62109 [chloroplast] + 0.00172321 prot_P62113 [chloroplast] → O2, oxygen [chloroplast] + 4 H+, proton [thylakoidLumen] + 2 Plastoquinol-9 [chloroplast] | several | 1.10.3.9 | ATZin9_CG10140 and ATZin9_CG10330 and ATZin9_CG10440 and ATZin9_CG10930 and AtCg00070 and AtCg00080 and AtCg00220 and AtCg00270 and AtCg00300 and AtCg00550 and AtCg00560 and AtCg00570 and AtCg00580 and AtCg00690 and AtCg00700 and ATZin9_1G15510 and ATZin9_1G42340 and ATZin9_1G59980 and ATZin9_1G70640 and ATZin9_2G15290 and ATZin9_2G30920 and ATZin9_3G30300 and ATZin9_3G46220 and ATZin9_4G14790 | -
photosystem II | 2 H2O, water [chloroplast] + 4 H+, proton [chloroplast] + 4 Photon [chloroplast] + 2 Plastoquinone-9 [chloroplast] + 0.00585607 prot_G00178 [chloroplast] + 0.00847227 prot_G00239 [chloroplast] + 0.0043989 prot_G00309 [chloroplast] + 0.00851752 prot_G00338 [chloroplast] + 0.00354605 prot_G00453 [chloroplast] + 0.00411388 prot_G00557 [chloroplast] + 0.0105954 prot_G00719 [chloroplast] + 0.00334461 prot_G00950 [chloroplast] + 0.00747528 prot_G00967 [chloroplast] + 0.0230915 prot_G01582 [chloroplast] + 0.0118793 prot_G01598 [chloroplast] + 0.0033811 prot_G01681 [chloroplast] + 0.0170967 prot_G01689 [chloroplast] + 0.0144323 prot_P56761 [chloroplast] + 0.00342562 prot_P56779 [chloroplast] + 0.00150243 prot_P56781 [chloroplast] + 0.0025454 prot_P56782 [chloroplast] + 0.00239724 prot_P56790 [chloroplast] + 0.00163125 prot_P60129 [chloroplast] + 0.00139477 prot_P61839 [chloroplast] + 0.00161446 prot_P62095 [chloroplast] + 0.00152104 prot_P62100 [chloroplast] + 0.00138054 prot_P62109 [chloroplast] + 0.00172321 prot_P62113 [chloroplast] → O2, oxygen [chloroplast] + 4 H+, proton [thylakoidLumen] + 2 Plastoquinol-9 [chloroplast] | several | 1.10.3.9 | ATZin9_CG10140 and ATZin9_CG10320 and ATZin9_CG10440 and ATZin9_CG10940 and AtCg00070 and AtCg00080 and AtCg00220 and AtCg00270 and AtCg00300 and AtCg00550 and AtCg00560 and AtCg00570 and AtCg00580 and AtCg00690 and AtCg00700 and ATZin9_1G15510 and ATZin9_1G42340 and ATZin9_1G59980 and ATZin9_1G70640 and ATZin9_2G15290 and ATZin9_2G30920 and ATZin9_3G30300 and ATZin9_3G46220 and ATZin9_4G14790 | -
photosystem II | 2 H2O, water [chloroplast] + 4 H+, proton [chloroplast] + 4 Photon [chloroplast] + 2 Plastoquinone-9 [chloroplast] + 0.00585607 prot_G00178 [chloroplast] + 0.00847227 prot_G00239 [chloroplast] + 0.0043989 prot_G00309 [chloroplast] + 0.00851752 prot_G00338 [chloroplast] + 0.00354605 prot_G00453 [chloroplast] + 0.00411388 prot_G00557 [chloroplast] + 0.0105954 prot_G00719 [chloroplast] + 0.00334461 prot_G00950 [chloroplast] + 0.00747528 prot_G00967 [chloroplast] + 0.0033811 prot_G01624 [chloroplast] + 0.0118793 prot_G01653 [chloroplast] + 0.0170967 prot_G01684 [chloroplast] + 0.0254697 prot_G01688 [chloroplast] + 0.0144323 prot_P56761 [chloroplast] + 0.00342562 prot_P56779 [chloroplast] + 0.00150243 prot_P56781 [chloroplast] + 0.0025454 prot_P56782 [chloroplast] + 0.00239724 prot_P56790 [chloroplast] + 0.00163125 prot_P60129 [chloroplast] + 0.00139477 prot_P61839 [chloroplast] + 0.00161446 prot_P62095 [chloroplast] + 0.00152104 prot_P62100 [chloroplast] + 0.00138054 prot_P62109 [chloroplast] + 0.00172321 prot_P62113 [chloroplast] → O2, oxygen [chloroplast] + 4 H+, proton [thylakoidLumen] + 2 Plastoquinol-9 [chloroplast] | several | 1.10.3.9 | ATZin9_CG10040 and ATZin9_CG10200 and ATZin9_CG10790 and ATZin9_CG10800 and AtCg00070 and AtCg00080 and AtCg00220 and AtCg00270 and AtCg00300 and AtCg00550 and AtCg00560 and AtCg00570 and AtCg00580 and AtCg00690 and AtCg00700 and ATZin9_1G15510 and ATZin9_1G42340 and ATZin9_1G59980 and ATZin9_1G70640 and ATZin9_2G15290 and ATZin9_2G30920 and ATZin9_3G30300 and ATZin9_3G46220 and ATZin9_4G14790 | -
photosystem II | 2 H2O, water [chloroplast] + 4 H+, proton [chloroplast] + 4 Photon [chloroplast] + 2 Plastoquinone-9 [chloroplast] + 0.00585607 prot_G00178 [chloroplast] + 0.00847227 prot_G00239 [chloroplast] + 0.0043989 prot_G00309 [chloroplast] + 0.00851752 prot_G00338 [chloroplast] + 0.00354605 prot_G00453 [chloroplast] + 0.00411388 prot_G00557 [chloroplast] + 0.0105954 prot_G00719 [chloroplast] + 0.00334461 prot_G00950 [chloroplast] + 0.00747528 prot_G00967 [chloroplast] + 0.0118793 prot_G01598 [chloroplast] + 0.0170967 prot_G01652 [chloroplast] + 0.0033811 prot_G01680 [chloroplast] + 0.0254697 prot_G01688 [chloroplast] + 0.0144323 prot_P56761 [chloroplast] + 0.00342562 prot_P56779 [chloroplast] + 0.00150243 prot_P56781 [chloroplast] + 0.0025454 prot_P56782 [chloroplast] + 0.00239724 prot_P56790 [chloroplast] + 0.00163125 prot_P60129 [chloroplast] + 0.00139477 prot_P61839 [chloroplast] + 0.00161446 prot_P62095 [chloroplast] + 0.00152104 prot_P62100 [chloroplast] + 0.00138054 prot_P62109 [chloroplast] + 0.00172321 prot_P62113 [chloroplast] → O2, oxygen [chloroplast] + 4 H+, proton [thylakoidLumen] + 2 Plastoquinol-9 [chloroplast] | several | 1.10.3.9 | ATZin9_CG10140 and ATZin9_CG10200 and ATZin9_CG10550 and ATZin9_CG10930 and AtCg00070 and AtCg00080 and AtCg00220 and AtCg00270 and AtCg00300 and AtCg00550 and AtCg00560 and AtCg00570 and AtCg00580 and AtCg00690 and AtCg00700 and ATZin9_1G15510 and ATZin9_1G42340 and ATZin9_1G59980 and ATZin9_1G70640 and ATZin9_2G15290 and ATZin9_2G30920 and ATZin9_3G30300 and ATZin9_3G46220 and ATZin9_4G14790 | -